One subsystem of Path2Models BMID000000142348, a genome-scale metabolic model of Bordetella parapertussis (strain Bpp5): 12 reactions and 16 genes.
The model assigns no subsystems; reactions are grouped by the KEGG pathway of their KEGG reaction, so a group may be only a fragment of its pathway. Arrows are two-way because the pipeline did not curate directions.

1. 1-(5-phospho-D-ribosyl)-ATP:diphosphate phospho-alpha-D-ribosyl-transferase, EC 2.4.2.17
   ATP + 5-phosphoribosyl diphosphate <=> diphosphate(3-) + 1-(5-phospho-D-ribosyl)-ATP  (intracellular)
   Genes: BN117_2918 or BN117_4399
   KEGG R01071

2. Phosphoribosyl-ATP pyrophosphohydrolase, EC 3.6.1.31
   H(+) + diphosphate(3-) + 1-(5-phosphoribosyl)-5'-AMP <=> 1-(5-phospho-D-ribosyl)-ATP + H2O  (intracellular)
   Genes: BN117_4407
   KEGG R04035

3. D-erythro-1-(Imidazol-4-yl)glycerol 3-phosphate hydro-lyase, EC 4.2.1.19
   3-(imidazol-4-yl)-2-oxopropyl phosphate(2-) + H2O <=> D-erythro-1-(imidazol-4-yl)glycerol 3-phosphate(2-)  (intracellular)
   Genes: BN117_4402
   KEGG R03457

4. R04558, EC 2.4.2.-, 4.1.3.-
   H(+) + D-erythro-1-(imidazol-4-yl)glycerol 3-phosphate(2-) + 5-amino-1-(5-phospho-D-ribosyl)imidazole-4-carboxamide(2-) + L-glutamate <=> 5-[(5-phospho-1-deoxy-D-ribulos-1-ylimino)methylamino]-1-(5-phospho-D-ribosyl)imidazole-4-carboxamide + L-glutamine zwitterion  (intracellular)
   Genes: BN117_4405 or BN117_4403
   KEGG R04558

5. N-(5'-Phospho-D-ribosylformimino)-5-amino-1- (5''-phospho-D-ribosyl)-4-imidazolecarboxamide ketol-isomerase, EC 5.3.1.16
   1-(5-phospho-D-ribosyl)-5-[(5-phospho-D-ribosylamino)methylideneamino]imidazole-4-carboxamide(4-) <=> 5-[(5-phospho-1-deoxy-D-ribulos-1-ylimino)methylamino]-1-(5-phospho-D-ribosyl)imidazole-4-carboxamide  (intracellular)
   Genes: BN117_4404
   KEGG R04640

6. 1-(5-phospho-D-ribosyl)-AMP 1,6-hydrolase, EC 3.5.4.19
   1-(5-phospho-D-ribosyl)-5-[(5-phospho-D-ribosylamino)methylideneamino]imidazole-4-carboxamide(4-) <=> 1-(5-phosphoribosyl)-5'-AMP + H2O  (intracellular)
   Genes: BN117_4406
   KEGG R04037

7. N-Formimino-L-glutamate formiminohydrolase, EC 3.5.3.8
   H2O + N-formimidoyl-L-glutamate(1-) <=> formamide + L-glutamate  (intracellular)
   Genes: BN117_0599 or BN117_2478
   KEGG R02285

8. 5-Amino-2-oxopentanoate:2-oxoglutarate aminotransferase, EC 2.6.1.9
   3-(imidazol-4-yl)-2-oxopropyl phosphate(2-) + L-glutamate <=> L-histidinol phosphate(1-) + 2-oxoglutarate  (intracellular)
   Genes: BN117_2923 or BN117_4401
   KEGG R03243

9. 5-Formiminotetrahydrofolate:L-glutamate N-formiminotransferase, EC 2.1.2.5, 4.3.1.4
   L-glutamate + 5-formimidoyltetrahydrofolate(2-) <=> N-formimidoyl-L-glutamate(1-) + (6S)-5,6,7,8-tetrahydrofolate  (intracellular)
   Genes: BN117_0599 or BN117_2478
   KEGG R02287

10. Imidazole acetaldehyde:NAD+ oxidoreductase, EC 1.2.1.3
   2 H(+) + NADH(2-) + imidazole-4-acetate <=> imidazole-4-acetaldehyde + H2O + NAD(+)  (intracellular)
   Genes: BN117_1325 or BN117_4243 or BN117_4512
   KEGG R04065

11. L-histidinal:NAD+ oxidoreductase, EC 1.1.1.23
   H2O + L-histidinal + NAD(+) <=> 2 H(+) + NADH(2-) + L-histidine zwitterion  (intracellular)
   Genes: BN117_4400
   KEGG R01163

12. L-Histidinol:NAD+ oxidoreductase, EC 1.1.1.23
   H(+) + NADH(2-) + L-histidinal <=> L-histidinol(1+) + NAD(+)  (intracellular)
   Genes: BN117_4400
   KEGG R03012

Genes: BN117_0599, BN117_2478, BN117_1325, BN117_4243, BN117_4512, BN117_2918, BN117_4399, BN117_4400, BN117_2923, BN117_4401, BN117_4402, BN117_4404, BN117_4406, BN117_4407, BN117_4405, BN117_4403

Subsystem: Histidine metabolism